Pathway: Galactose metabolism - Acidovorax carolinensis NA3
KEGG pathway acin00052
Organism: Acidovorax carolinensis NA3 (Prokaryotes > Bacteria > Betaproteobacteria > Acidovorax)
Projected from a reference pathway through KEGG orthologs, so not all of it need apply to this organism.
Class: Metabolism > Carbohydrate metabolism

Reactions:
  UDP-alpha-D-galactose <=> UDP-glucose. UDP-glucose <=> UDP-alpha-D-galactose (R00291, EC 5.1.3.2). Catalysed by UDP-glucose 4-epimerase: CBP34_16000.
  D-Tagatose 6-phosphate <=> D-Tagatose 1,6-bisphosphate. D-Tagatose 6-phosphate + ATP <=> D-Tagatose 1,6-bisphosphate + ADP (R03236, EC 2.7.1.11). Catalysed by 6-phosphofructokinase 2: CBP34_17620.
  D-Tagatose 6-phosphate <=> D-Tagatose 1,6-bisphosphate. CTP + D-Tagatose 6-phosphate <=> CDP + D-Tagatose 1,6-bisphosphate (R03237, EC 2.7.1.11). Catalysed by 6-phosphofructokinase 2: CBP34_17620.
  D-Tagatose 6-phosphate <=> D-Tagatose 1,6-bisphosphate. UTP + D-Tagatose 6-phosphate <=> UDP + D-Tagatose 1,6-bisphosphate (R03238, EC 2.7.1.11). Catalysed by 6-phosphofructokinase 2: CBP34_17620.
  D-Tagatose 6-phosphate <=> D-Tagatose 1,6-bisphosphate. ITP + D-Tagatose 6-phosphate <=> IDP + D-Tagatose 1,6-bisphosphate (R03239, EC 2.7.1.11). Catalysed by 6-phosphofructokinase 2: CBP34_17620.
  D-Glucose 1-phosphate <=> UDP-glucose. UTP + D-Glucose 1-phosphate <=> Diphosphate + UDP-glucose (R00289, EC 2.7.7.9). Catalysed by UTP--glucose-1-phosphate uridylyltransferase: CBP34_05415.
